KBase model GCF_001046955.1: Fructose and mannose metabolism
Organism: Marinovum algicola DG 898
8 reactions and 13 genes.
The model file names no subsystems; reactions are grouped by the subsystem or pathway that their identifiers have in BiGG, VMH, KEGG or MetaCyc, so a group may be only a fragment of its pathway.

1. ATP:D-fructose-1-phosphate 6-phosphotransferase, EC 2.7.1.56
   ATP + D-fructose-1-phosphate <-> ADP + H+ + D-fructose-1,6-bisphosphate  (cytosol)
   Genes: MALG_RS02830

2. GDP-L-fucose:NADP+ 4-oxidoreductase (3,5-epimerizing), EC 1.1.1.271
   NADP + GDP-L-fucose <-> NADPH + H+ + GDP-4-dehydro-D-rhamnose  (cytosol)
   Genes: MALG_RS12645

3. D-Glucitol:NAD+ 2-oxidoreductase, EC 1.1.1.124, 1.1.1.138, 1.1.1.14
   NAD + Sorbitol <-> NADH + H+ + D-Fructose  (cytosol)
   Genes: MALG_RS21220 and MALG_RS01890 and MALG_RS24405 and MALG_RS01210

4. D-Mannitol:NAD+ 2-oxidoreductase, EC 1.1.1.11, 1.1.1.124, 1.1.1.138
   NAD + D-Mannitol <-> NADH + H+ + D-Fructose  (cytosol)
   Genes: MALG_RS24400

5. D-Mannose 6-phosphate 1,6-phosphomutase, EC 5.4.2.8
   D-mannose-6-phosphate <-> D-Mannose1-phosphate  (cytosol)
   Genes: MALG_RS24975 and MALG_RS15915

6. GDP:D-mannose-1-phosphate guanylyltransferase, EC 2.7.7.22
   GDP + D-Mannose1-phosphate <-> Phosphate + GDP-mannose  (cytosol)
   Genes: MALG_RS13640 and MALG_RS12650

7. GDP-mannose 4,6-hydro-lyase (GDP-4-dehydro-6-deoxy-D-mannose-forming), EC 4.2.1.47
   GDP-mannose -> H2O + GDP-4-dehydro-D-rhamnose  (cytosol)
   Genes: MALG_RS12640

8. GDP-D-mannose:NAD+ 6-oxidoreductase, EC 1.1.1.132
   H2O + 2 NAD + GDP-mannose <-> 2 NADH + 3 H+ + GDP-D-mannuronate  (cytosol)
   Genes: MALG_RS13625

Genes: MALG_RS12640, MALG_RS02830, MALG_RS13625, MALG_RS13640, MALG_RS12650, MALG_RS12645, MALG_RS21220, MALG_RS01890, MALG_RS24405, MALG_RS01210, MALG_RS24400, MALG_RS24975, MALG_RS15915